CA1 (SystemsBioinformatics/pub-data): Carbohydrates and related molecules
Organism: an organism or community that the file does not name
7 reactions and 4 genes.
The model file names no subsystems; reactions are grouped by the subsystem or pathway that their identifiers have in BiGG, VMH, KEGG or MetaCyc, so a group may be only a fragment of its pathway.

1. Aldehyde dehydrogenase  propanal  NAD (R_ALDD3)
   H2O + Propanal + Nicotinamide adenine dinucleotide => 2 H+ + Nicotinamide adenine dinucleotide - reduced + Propionate (n-C3:0)  (cytosol)
   Genes: BP0465 or BP2678

2. Aldehyde dehydrogenase  aminoacetaldehyde  NAD (R_ALDD31_1)
   H2O + Nicotinamide adenine dinucleotide + Aminoacetaldehyde => H+ + Nicotinamide adenine dinucleotide - reduced + Glycine  (cytosol)
   Genes: BP0465 or BP2678

3. Aldehyde dehydrogenase  hexanal  NAD (R_ALDD6), EC 1.2.1.3, 1.2.1.36, 1.2.1.48
   H2O + Nicotinamide adenine dinucleotide + Hexanal => 2 H+ + Nicotinamide adenine dinucleotide - reduced + Hexanoate (n-C6:0)  (cytosol)
   Genes: BP0465 or BP2678

4. FORAMD (R_FORAMD), EC 3.5.1.49
   H2O + Formamide => Ammonium + Formate  (cytosol)
   Genes: BP1874
   Note: MetaNetX (MNX) Equation: MNXR82871

5. Glyoxalate carboligase (R_GLXCBL), EC 4.1.1.47
   H+ + 2 Glyoxylate => CO2 + 2 Hydroxy 3 oxopropanoate  (cytosol)

6. 2 hydroxy 3 oxopropionate reductase  NAD (R_HOXPRx), EC 1.1.1, 1.1.1.60
   Nicotinamide adenine dinucleotide + (R)-Glycerate <=> H+ + Nicotinamide adenine dinucleotide - reduced + 2 Hydroxy 3 oxopropanoate  (cytosol)
   Genes: BP3053

7. Inositol catabolic reactions  lumped (R_INSCR)
   ATP + 2-Inosose => ADP + 2 H+ + Malonate semialdehyde + Dihydroxyacetone phosphate  (cytosol)

Genes: BP0465, BP2678, BP1874, BP3053